# D-Amino acid metabolism - Actinomyces sp. oral taxon 414
KEGG pathway acq00470
Organism: Actinomyces sp. oral taxon 414 (Prokaryotes > Bacteria > Actinomycetota > Actinomyces)
Projected from a reference pathway through KEGG orthologs, so not all of it need apply to this organism.
Class: Metabolism > Metabolism of other amino acids

[Reactions]
L-Alanine <=> D-Alanine (R00401, EC 5.1.1.1). Catalysed by alanine racemase: AM609_02195.
D-Alanine => D-Alanyl-D-alanine. ATP + 2 D-Alanine <=> ADP + Orthophosphate + D-Alanyl-D-alanine (R01150, EC 6.3.2.4). Catalysed by D-alanine-D-alanine ligase: AM609_04650, AM609_14255.
D-Glutamine => D-Glutamate. D-Glutamine + H2O <=> D-Glutamate + Ammonia (R01579, EC 3.5.1.2). Catalysed by phosphoribosylformylglycinamidine synthase subunit PurQ / glutaminase: AM609_01080.
D-Glutamate => UDP-N-acetylmuramoyl-L-alanyl-D-glutamate. ATP + UDP-N-acetylmuramoyl-L-alanine + D-Glutamate <=> ADP + Orthophosphate + UDP-N-acetylmuramoyl-L-alanyl-D-glutamate (R02783, EC 6.3.2.9). Catalysed by UDP-N-acetylmuramoylalanine--D-glutamate ligase: murD (AM609_03850).
meso-2,6-Diaminoheptanedioate => L-Lysine. meso-2,6-Diaminoheptanedioate <=> L-Lysine + CO2 (R00451, EC 4.1.1.20). Catalysed by diaminopimelate decarboxylase: AM609_09520.
